One subsystem of filtered-Reactions.tbl (DriesClose/Validation-PaRMMoSaHN), a genome-scale metabolic model of an organism or community that the file does not name: 5 reactions and 3 genes.

1. L-serine ammonia-lyase, EC 4.3.1.19, 4.2.1.16
   L-Serine => Pyruvate + NH3  (cytosol)
   Genes: EABAIN_04440 and EABAIN_04445
   KEGG R00220, R00223; MetaNetX MNXR104339

2. L-Serine hydro-lyase (deaminating), EC 4.3.1.17, 4.2.1.13
   L-Serine <=> H2O + Dehydroalanine  (cytosol)
   Genes: EABAIN_04440 and EABAIN_04445
   KEGG R00590; MetaNetX MNXR104344

3. 2-Aminoacrylate aminohydrolase, EC 4.3.1.17, 4.2.1.13
   H2O + Dehydroalanine => Pyruvate + NH3  (cytosol)
   Genes: EABAIN_04440 and EABAIN_04445
   KEGG R08698; MetaNetX MNXR94778

4. 5,10-Methylenetetrahydrofolate:glycine hydroxymethyltransferase, EC 2.1.2.1
   H2O + Glycine + 5-10-Methylenetetrahydrofolate <=> L-Serine + Tetrahydrofolate  (cytosol)
   Genes: EABAIN_03080
   KEGG R00945; MetaNetX MNXR100142

5. 5,10-methylenetetrahydromethanopterin:glycine hydroxymethyltransferase, EC 2.1.2.1
   L-Serine + H4MPT => H2O + Glycine + 5,10-Methylenetetrahydromethanopterin  (cytosol)
   Genes: EABAIN_03080 Closed in the default model.

Genes: EABAIN_04440, EABAIN_04445, EABAIN_03080

Subsystem: glycine betaine degradation I